A KEGG organism pathway
Organism: Brucella melitensis bv. 1 16M (Prokaryotes > Bacteria > Alphaproteobacteria > Brucella) (part 1 of 2)
Derived from the reference map by orthology, which does not show that the pathway is active here.

[Reaction sequence 1]
1. Pyruvate <=> (S)-2-Acetolactate. (S)-2-Acetolactate + CO2 <=> 2 Pyruvate (R00226, EC 2.2.1.6). Catalysed by acetolactate synthase I/II/III large subunit: BMEI0617, BMEII0351; acetolactate synthase I/III small subunit: BMEI0618.
2. (S)-2-Acetolactate <=> 3-Hydroxy-3-methyl-2-oxobutanoic acid (R05071, EC 1.1.1.86). Catalysed by ketol-acid reductoisomerase: BMEI0624.
3. 3-Hydroxy-3-methyl-2-oxobutanoic acid <=> (R)-2,3-Dihydroxy-3-methylbutanoate. (R)-2,3-Dihydroxy-3-methylbutanoate + NADP+ <=> 3-Hydroxy-3-methyl-2-oxobutanoic acid + NADPH + H+ (R04440, EC 1.1.1.86). Catalysed by ketol-acid reductoisomerase: BMEI0624.
* Alternative to steps 2-3: (S)-2-Acetolactate => (R)-2,3-Dihydroxy-3-methylbutanoate. (R)-2,3-Dihydroxy-3-methylbutanoate + NADP+ <=> (S)-2-Acetolactate + NADPH + H+ (R04439, EC 1.1.1.86). Catalysed by ketol-acid reductoisomerase: BMEI0624.
4. (R)-2,3-Dihydroxy-3-methylbutanoate <=> 3-Methyl-2-oxobutanoic acid. (R)-2,3-Dihydroxy-3-methylbutanoate <=> 3-Methyl-2-oxobutanoic acid + H2O (R04441, EC 4.2.1.9). Catalysed by dihydroxy-acid dehydratase: BMEI1848.
5. 3-Methyl-2-oxobutanoic acid <=> L-Valine. L-Valine + 2-Oxoglutarate <=> 3-Methyl-2-oxobutanoic acid + L-Glutamate (R01214, EC 2.6.1.42). Catalysed by branched-chain amino acid aminotransferase: BMEII0612, BMEII0613.
6. New starting compound: 2-Oxobutanoate <=> (S)-2-Aceto-2-hydroxybutanoate. Pyruvate + 2-Oxobutanoate <=> (S)-2-Aceto-2-hydroxybutanoate + CO2 (R08648, EC 2.2.1.6). Catalysed by acetolactate synthase I/II/III large subunit: BMEI0617, BMEII0351; acetolactate synthase I/III small subunit: BMEI0618.
7. (S)-2-Aceto-2-hydroxybutanoate <=> (R)-3-Hydroxy-3-methyl-2-oxopentanoate (R05069, EC 1.1.1.86). Catalysed by ketol-acid reductoisomerase: BMEI0624.
8. (R)-3-Hydroxy-3-methyl-2-oxopentanoate <=> (R)-2,3-Dihydroxy-3-methylpentanoate. (R)-2,3-Dihydroxy-3-methylpentanoate + NADP+ <=> (R)-3-Hydroxy-3-methyl-2-oxopentanoate + NADPH + H+ (R05068, EC 1.1.1.86). Catalysed by ketol-acid reductoisomerase: BMEI0624.
9. (R)-2,3-Dihydroxy-3-methylpentanoate <=> (S)-3-Methyl-2-oxopentanoic acid. (R)-2,3-Dihydroxy-3-methylpentanoate <=> (S)-3-Methyl-2-oxopentanoic acid + H2O (R05070, EC 4.2.1.9). Catalysed by dihydroxy-acid dehydratase: BMEI1848.
10. (S)-3-Methyl-2-oxopentanoic acid <=> L-Isoleucine. L-Isoleucine + 2-Oxoglutarate <=> (S)-3-Methyl-2-oxopentanoic acid + L-Glutamate (R02199, EC 2.6.1.42). Catalysed by branched-chain amino acid aminotransferase: BMEII0612, BMEII0613.

[Reaction sequence 2]
1. 5-Phospho-alpha-D-ribose 1-diphosphate <=> 1-(5-Phospho-D-ribosyl)-ATP. 1-(5-Phospho-D-ribosyl)-ATP + Diphosphate <=> ATP + 5-Phospho-alpha-D-ribose 1-diphosphate (R01071, EC 2.4.2.17). Catalysed by ATP phosphoribosyltransferase: BMEII1054; ATP phosphoribosyltransferase regulatory subunit: BMEII1055.
2. 1-(5-Phospho-D-ribosyl)-ATP <=> Phosphoribosyl-AMP. 1-(5-Phospho-D-ribosyl)-ATP + H2O <=> Phosphoribosyl-AMP + Diphosphate (R04035, EC 3.6.1.31). Catalysed by phosphoribosyl-ATP pyrophosphohydrolase: BMEI2040.
3. Phosphoribosyl-AMP <=> 5-(5-Phospho-D-ribosylaminoformimino)-1-(5-phosphoribosyl)-imidazole-4-carboxamide. Phosphoribosyl-AMP + H2O <=> 5-(5-Phospho-D-ribosylaminoformimino)-1-(5-phosphoribosyl)-imidazole-4-carboxamide (R04037, EC 3.5.4.19). Catalysed by phosphoribosyl-AMP cyclohydrolase: BMEI0909.
4. 5-(5-Phospho-D-ribosylaminoformimino)-1-(5-phosphoribosyl)-imidazole-4-carboxamide <=> N-(5'-Phospho-D-1'-ribulosylformimino)-5-amino-1-(5''-phospho-D-ribosyl)-4-imidazolecarboxamide (R04640, EC 5.3.1.16). Catalysed by phosphoribosylformimino-5-aminoimidazole carboxamide ribotide isomerase: BMEI2042.
5. N-(5'-Phospho-D-1'-ribulosylformimino)-5-amino-1-(5''-phospho-D-ribosyl)-4-imidazolecarboxamide <=> D-erythro-1-(Imidazol-4-yl)glycerol 3-phosphate. N-(5'-Phospho-D-1'-ribulosylformimino)-5-amino-1-(5''-phospho-D-ribosyl)-4-imidazolecarboxamide + L-Glutamine <=> D-erythro-1-(Imidazol-4-yl)glycerol 3-phosphate + 1-(5'-Phosphoribosyl)-5-amino-4-imidazolecarboxamide + L-Glutamate (R04558, EC 4.3.2.10). Catalysed by imidazole glycerol-phosphate synthase subunit HisF: BMEI2041; imidazole glycerol-phosphate synthase subunit HisH: BMEI2043.
6. D-erythro-1-(Imidazol-4-yl)glycerol 3-phosphate <=> 3-(Imidazol-4-yl)-2-oxopropyl phosphate. D-erythro-1-(Imidazol-4-yl)glycerol 3-phosphate <=> 3-(Imidazol-4-yl)-2-oxopropyl phosphate + H2O (R03457, EC 4.2.1.19). Catalysed by imidazoleglycerol-phosphate dehydratase: BMEI2045.
7. 3-(Imidazol-4-yl)-2-oxopropyl phosphate <=> L-Histidinol phosphate. L-Histidinol phosphate + 2-Oxoglutarate <=> 3-(Imidazol-4-yl)-2-oxopropyl phosphate + L-Glutamate (R03243, EC 2.6.1.9). Catalysed by histidinol-phosphate aminotransferase: BMEI0080, BMEI1308, BMEI1309.
8. L-Histidinol phosphate <=> L-Histidinol. L-Histidinol phosphate + H2O <=> L-Histidinol + Orthophosphate (R03013, EC 3.1.3.15). Catalysed by histidinol-phosphatase: BMEII0048.
9. L-Histidinol <=> L-Histidinal. L-Histidinol + NAD+ <=> L-Histidinal + NADH + H+ (R03012, EC 1.1.1.23). Catalysed by histidinol dehydrogenase: BMEI1668.
10. L-Histidinal <=> L-Histidine. L-Histidinal + H2O + NAD+ <=> L-Histidine + NADH + H+ (R01163, EC 1.1.1.23). Catalysed by histidinol dehydrogenase: BMEI1668.

[Reaction sequence 3]
1. Phosphoenolpyruvate + D-Erythrose 4-phosphate <=> 2-Dehydro-3-deoxy-D-arabino-heptonate 7-phosphate. Phosphoenolpyruvate + D-Erythrose 4-phosphate + H2O <=> 2-Dehydro-3-deoxy-D-arabino-heptonate 7-phosphate + Orthophosphate (R01826, EC 2.5.1.54). Catalysed by 3-deoxy-7-phosphoheptulonate synthase: BMEI0971.
2. 2-Dehydro-3-deoxy-D-arabino-heptonate 7-phosphate <=> 3-Dehydroquinate. 2-Dehydro-3-deoxy-D-arabino-heptonate 7-phosphate <=> 3-Dehydroquinate + Orthophosphate (R03083, EC 4.2.3.4). Catalysed by 3-dehydroquinate synthase: BMEI0043.
3. 3-Dehydroquinate <=> 3-Dehydroshikimate. 3-Dehydroquinate <=> 3-Dehydroshikimate + H2O (R03084, EC 4.2.1.10). Catalysed by 3-dehydroquinate dehydratase II: BMEI1061.
4. 3-Dehydroshikimate <=> Shikimate. Shikimate + NADP+ <=> 3-Dehydroshikimate + NADPH + H+ (R02413, EC 1.1.1.25). Catalysed by shikimate dehydrogenase: BMEI2058.
5. Shikimate <=> Shikimate 3-phosphate. ATP + Shikimate <=> ADP + Shikimate 3-phosphate (R02412, EC 2.7.1.71). Catalysed by shikimate kinase: BMEI0042.
6. Shikimate 3-phosphate <=> 5-O-(1-Carboxyvinyl)-3-phosphoshikimate. Phosphoenolpyruvate + Shikimate 3-phosphate <=> Orthophosphate + 5-O-(1-Carboxyvinyl)-3-phosphoshikimate (R03460, EC 2.5.1.19). Catalysed by 3-phosphoshikimate 1-carboxyvinyltransferase: BMEI1917.
7. 5-O-(1-Carboxyvinyl)-3-phosphoshikimate <=> Chorismate. 5-O-(1-Carboxyvinyl)-3-phosphoshikimate <=> Chorismate + Orthophosphate (R01714, EC 4.2.3.5). Catalysed by chorismate synthase: BMEI1506.

[Reaction sequence 4]
1. Chorismate <=> Anthranilate. Chorismate + Ammonia <=> Anthranilate + Pyruvate + H2O (R00985, EC 4.1.3.27). Catalysed by anthranilate synthase: BMEI0449. Alternatively: Chorismate + L-Glutamine <=> Anthranilate + Pyruvate + L-Glutamate (R00986, EC 4.1.3.27). Catalysed by anthranilate synthase: BMEI0449.
2. Anthranilate <=> N-(5-Phospho-D-ribosyl)anthranilate. N-(5-Phospho-D-ribosyl)anthranilate + Diphosphate <=> Anthranilate + 5-Phospho-alpha-D-ribose 1-diphosphate (R01073, EC 2.4.2.18). Catalysed by anthranilate phosphoribosyltransferase: BMEI0844.
3. N-(5-Phospho-D-ribosyl)anthranilate <=> 1-(2-Carboxyphenylamino)-1-deoxy-D-ribulose 5-phosphate (R03509, EC 5.3.1.24). Catalysed by phosphoribosylanthranilate isomerase: BMEI2017.
4. 1-(2-Carboxyphenylamino)-1-deoxy-D-ribulose 5-phosphate <=> Indoleglycerol phosphate. 1-(2-Carboxyphenylamino)-1-deoxy-D-ribulose 5-phosphate <=> Indoleglycerol phosphate + CO2 + H2O (R03508, EC 4.1.1.48). Catalysed by indole-3-glycerol phosphate synthase: BMEI0843.
5. Indoleglycerol phosphate <=> L-Tryptophan. L-Serine + Indoleglycerol phosphate <=> L-Tryptophan + D-Glyceraldehyde 3-phosphate + H2O (R02722, EC 4.2.1.20). Catalysed by tryptophan synthase alpha chain: BMEI2019; tryptophan synthase beta chain: BMEI2018.

[Reaction sequence 5]
1. Acetyl-CoA + Oxaloacetate <=> Citrate. Citrate + CoA <=> Acetyl-CoA + H2O + Oxaloacetate (R00351, EC 2.3.3.1). Catalysed by citrate synthase: BMEI0836.
2. Citrate <=> cis-Aconitate. Citrate <=> cis-Aconitate + H2O (R01325, EC 4.2.1.3). Catalysed by aconitate hydratase: BMEI1855.
3. cis-Aconitate <=> Isocitrate. Isocitrate <=> cis-Aconitate + H2O (R01900, EC 4.2.1.3). Catalysed by aconitate hydratase: BMEI1855.
4. Isocitrate <=> Glyoxylate. Isocitrate <=> Succinate + Glyoxylate (R00479, EC 4.1.3.1). Catalysed by isocitrate/methylisocitrate lyase: BMEI0409.
5. Acetyl-CoA + Glyoxylate <=> (S)-Malate. (S)-Malate + CoA <=> Acetyl-CoA + H2O + Glyoxylate (R00472, EC 2.3.3.9). Catalysed by malate synthase: BMEI0380.
6. (S)-Malate <=> Oxaloacetate. (S)-Malate + NAD+ <=> Oxaloacetate + NADH + H+ (R00342, EC 1.1.1.37). Catalysed by malate dehydrogenase: BMEI0137.

[Reaction sequence 6]
1. L-Aspartate <=> 4-Phospho-L-aspartate. ATP + L-Aspartate <=> ADP + 4-Phospho-L-aspartate (R00480, EC 2.7.2.4). Catalysed by aspartate kinase: BMEI0189.
2. 4-Phospho-L-aspartate <=> L-Aspartate 4-semialdehyde. L-Aspartate 4-semialdehyde + Orthophosphate + NADP+ <=> 4-Phospho-L-aspartate + NADPH + H+ (R02291, EC 1.2.1.11). Catalysed by aspartate-semialdehyde dehydrogenase: BMEII0407.
3. L-Aspartate 4-semialdehyde <=> L-Homoserine. L-Homoserine + NAD+ <=> L-Aspartate 4-semialdehyde + NADH + H+ (R01773, EC 1.1.1.3). Catalysed by homoserine dehydrogenase: BMEI0725. Alternatively: L-Homoserine + NADP+ <=> L-Aspartate 4-semialdehyde + NADPH + H+ (R01775, EC 1.1.1.3). Catalysed by homoserine dehydrogenase: BMEI0725.
4. L-Homoserine <=> O-Phospho-L-homoserine. ATP + L-Homoserine <=> ADP + O-Phospho-L-homoserine (R01771, EC 2.7.1.39). Catalysed by homoserine kinase type II: BMEI1458.
5. O-Phospho-L-homoserine <=> L-Threonine. O-Phospho-L-homoserine + H2O <=> L-Threonine + Orthophosphate (R01466, EC 4.2.3.1). Catalysed by threonine synthase: BMEI1450.

[Reaction sequence 7]
1. 3-Methyl-2-oxobutanoic acid + Acetyl-CoA <=> alpha-Isopropylmalate. alpha-Isopropylmalate + CoA <=> Acetyl-CoA + 3-Methyl-2-oxobutanoic acid + H2O (R01213, EC 2.3.3.13). Catalysed by 2-isopropylmalate synthase: BMEI0451, BMEI1270, BMEI1271.
2. alpha-Isopropylmalate <=> (2R,3S)-3-Isopropylmalate. alpha-Isopropylmalate <=> 2-Isopropylmaleate + H2O (R03968, EC 4.2.1.33). Catalysed by 3-isopropylmalate/(R)-2-methylmalate dehydratase large subunit: BMEI0157; 3-isopropylmalate/(R)-2-methylmalate dehydratase small subunit: BMEII0411. Then: (2R,3S)-3-Isopropylmalate <=> 2-Isopropylmaleate + H2O (R04001, EC 4.2.1.33). Catalysed by 3-isopropylmalate/(R)-2-methylmalate dehydratase large subunit: BMEI0157; 3-isopropylmalate/(R)-2-methylmalate dehydratase small subunit: BMEII0411.
3. (2R,3S)-3-Isopropylmalate => 4-Methyl-2-oxopentanoate. (2R,3S)-3-Isopropylmalate + NAD+ <=> (2S)-2-Isopropyl-3-oxosuccinate + NADH + H+ (R04426, EC 1.1.1.85). Catalysed by 3-isopropylmalate dehydrogenase: BMEII0404. Then: 4-Methyl-2-oxopentanoate + CO2 <=> (2S)-2-Isopropyl-3-oxosuccinate (R01652). Non-enzymatic.

[Reaction sequence 8]
1. L-Serine <=> O-Acetyl-L-serine. L-Serine + Acetyl-CoA <=> O-Acetyl-L-serine + CoA (R00586, EC 2.3.1.30). Catalysed by serine O-acetyltransferase: BMEI0734.
2. O-Acetyl-L-serine + Hydrogen sulfide <=> L-Cysteine. O-Acetyl-L-serine + Hydrogen sulfide <=> L-Cysteine + Acetate (R00897, EC 2.5.1.47). Catalysed by cysteine synthase: BMEI0101, BMEI0933.

[Reaction sequence 9 (genes listed for only part of it)]
1. L-Glutamate <=> L-Glutamyl-tRNA(Glu). tRNA(Glu) + L-Glutamate + ATP <=> L-Glutamyl-tRNA(Glu) + Diphosphate + AMP (R05578, EC 6.1.1.17). Catalysed by glutamyl-tRNA synthetase: BMEI0837, BMEI0968.
2. L-Glutamyl-tRNA(Glu) <=> (S)-4-Amino-5-oxopentanoate. Reaction R04109. No gene is listed for this step.
3. (S)-4-Amino-5-oxopentanoate <=> 5-Aminolevulinate. 5-Aminolevulinate <=> (S)-4-Amino-5-oxopentanoate (R02272, EC 5.4.3.8). Catalysed by glutamate-1-semialdehyde 2,1-aminomutase: BMEII0192, BMEII0834.
4. 5-Aminolevulinate <=> Porphobilinogen. 2 5-Aminolevulinate <=> Porphobilinogen + 2 H2O (R00036, EC 4.2.1.24). Catalysed by porphobilinogen synthase: BMEI1197.
5. Porphobilinogen <=> Hydroxymethylbilane. 4 Porphobilinogen + H2O <=> Hydroxymethylbilane + 4 Ammonia (R00084, EC 2.5.1.61). Catalysed by hydroxymethylbilane synthase: BMEI0176.
6. Hydroxymethylbilane <=> Uroporphyrinogen III. Hydroxymethylbilane <=> Uroporphyrinogen III + H2O (R03165, EC 4.2.1.75). Catalysed by uroporphyrinogen-III synthase: BMEI0177.
7. Uroporphyrinogen III <=> Coproporphyrinogen III. Uroporphyrinogen III <=> Coproporphyrinogen III + 4 CO2 (R03197, EC 4.1.1.37). Catalysed by uroporphyrinogen decarboxylase: BMEI0001.
8. Coproporphyrinogen III <=> Protoporphyrinogen IX. Coproporphyrinogen III + Oxygen <=> Protoporphyrinogen IX + 2 CO2 + 2 H2O (R03220, EC 1.3.3.3). Catalysed by coproporphyrinogen III oxidase: BMEI0467. Alternatively: Coproporphyrinogen III + 2 S-Adenosyl-L-methionine <=> Protoporphyrinogen IX + 2 CO2 + 2 L-Methionine + 2 5'-Deoxyadenosine (R06895, EC 1.3.98.3). Catalysed by oxygen-independent coproporphyrinogen III oxidase: BMEI1293, BMEII0096.
9. Protoporphyrinogen IX => Protoporphyrin. Protoporphyrinogen IX + 3 Acceptor <=> Protoporphyrin + 3 Reduced acceptor (R12605, EC 1.3.99.-). Catalysed by protoporphyrinogen IX oxidase: BMEI0002.
10. Protoporphyrin <=> Heme. Protoporphyrin + Fe2+ <=> Heme + 2 H+ (R00310, EC 4.98.1.1). Catalysed by protoporphyrin/coproporphyrin ferrochelatase: BMEII0018.

[Reaction sequence 10 (genes listed for only part of it)]
1. GTP <=> 2,5-Diamino-6-(5-phospho-D-ribosylamino)pyrimidin-4(3H)-one. GTP + 4 H2O <=> Formate + 2,5-Diamino-6-(5-phospho-D-ribosylamino)pyrimidin-4(3H)-one + 2 Orthophosphate (R00425, EC 3.5.4.25). Catalysed by 3,4-dihydroxy 2-butanone 4-phosphate synthase / GTP cyclohydrolase II: BMEI1505.
2. 2,5-Diamino-6-(5-phospho-D-ribosylamino)pyrimidin-4(3H)-one <=> 5-Amino-6-(5'-phosphoribosylamino)uracil. 2,5-Diamino-6-(5-phospho-D-ribosylamino)pyrimidin-4(3H)-one + H2O <=> 5-Amino-6-(5'-phosphoribosylamino)uracil + Ammonia (R03459, EC 3.5.4.26). Catalysed by diaminohydroxyphosphoribosylaminopyrimidine deaminase / 5-amino-6-(5-phosphoribosylamino)uracil reductase: BMEI1189.
3. 5-Amino-6-(5'-phosphoribosylamino)uracil <=> 5-Amino-6-(5'-phospho-D-ribitylamino)uracil. 5-Amino-6-(5'-phospho-D-ribitylamino)uracil + NADP+ <=> 5-Amino-6-(5'-phosphoribosylamino)uracil + NADPH + H+ (R03458, EC 1.1.1.193). Catalysed by diaminohydroxyphosphoribosylaminopyrimidine deaminase / 5-amino-6-(5-phosphoribosylamino)uracil reductase: BMEI1189.
4. 5-Amino-6-(5'-phospho-D-ribitylamino)uracil <=> 5-Amino-6-(1-D-ribitylamino)uracil. Reaction R07280. No gene is listed for this step.
5. New starting compound: D-Ribulose 5-phosphate <=> L-3,4-Dihydroxybutan-2-one 4-phosphate. D-Ribulose 5-phosphate <=> L-3,4-Dihydroxybutan-2-one 4-phosphate + Formate (R07281, EC 4.1.99.12). Catalysed by 3,4-dihydroxy 2-butanone 4-phosphate synthase / GTP cyclohydrolase II: BMEI1505.
6. 5-Amino-6-(1-D-ribitylamino)uracil + L-3,4-Dihydroxybutan-2-one 4-phosphate <=> 6,7-Dimethyl-8-(D-ribityl)lumazine. 5-Amino-6-(1-D-ribitylamino)uracil + L-3,4-Dihydroxybutan-2-one 4-phosphate <=> 6,7-Dimethyl-8-(D-ribityl)lumazine + 2 H2O + Orthophosphate (R04457, EC 2.5.1.78). Catalysed by 6,7-dimethyl-8-ribityllumazine synthase: BMEI1187, BMEII0589.
7. 6,7-Dimethyl-8-(D-ribityl)lumazine <=> Riboflavin. 2 6,7-Dimethyl-8-(D-ribityl)lumazine <=> Riboflavin + 5-Amino-6-(1-D-ribitylamino)uracil (R00066, EC 2.5.1.9). Catalysed by riboflavin synthase: BMEI1188.
8. Riboflavin <=> FMN. ATP + Riboflavin <=> ADP + FMN (R00549, EC 2.7.1.26). Catalysed by riboflavin kinase / FMN adenylyltransferase: BMEII1044.
9. FMN <=> FAD. ATP + FMN <=> Diphosphate + FAD (R00161, EC 2.7.7.2). Catalysed by riboflavin kinase / FMN adenylyltransferase: BMEII1044.

[Reaction sequence 11 (genes listed for only part of it)]
1. L-Aspartate <=> 4-Phospho-L-aspartate. Reaction R00480 (BMEI0189), as in step 1 of reaction sequence 6.
2. 4-Phospho-L-aspartate <=> L-Aspartate 4-semialdehyde. Reaction R02291 (BMEII0407), as in step 2 of reaction sequence 6.
3. L-Aspartate 4-semialdehyde <=> (2S,4S)-4-Hydroxy-2,3,4,5-tetrahydrodipicolinate. L-Aspartate 4-semialdehyde + Pyruvate <=> (2S,4S)-4-Hydroxy-2,3,4,5-tetrahydrodipicolinate + H2O (R10147, EC 4.3.3.7). Catalysed by 4-hydroxy-tetrahydrodipicolinate synthase: BMEI1301, BMEII0862.
4. (2S,4S)-4-Hydroxy-2,3,4,5-tetrahydrodipicolinate <=> 2,3,4,5-Tetrahydrodipicolinate. 2,3,4,5-Tetrahydrodipicolinate + NAD+ + H2O <=> (2S,4S)-4-Hydroxy-2,3,4,5-tetrahydrodipicolinate + NADH + H+ (R04198, EC 1.17.1.8). Catalysed by 4-hydroxy-tetrahydrodipicolinate reductase: BMEII0249. Alternatively: 2,3,4,5-Tetrahydrodipicolinate + NADP+ + H2O <=> (2S,4S)-4-Hydroxy-2,3,4,5-tetrahydrodipicolinate + NADPH + H+ (R04199, EC 1.17.1.8). Catalysed by 4-hydroxy-tetrahydrodipicolinate reductase: BMEII0249.
5. 2,3,4,5-Tetrahydrodipicolinate <=> LL-2,6-Diaminoheptanedioate. Reaction R07613. No gene is listed for this step.
6. LL-2,6-Diaminoheptanedioate <=> meso-2,6-Diaminoheptanedioate (R02735, EC 5.1.1.7). Catalysed by diaminopimelate epimerase: BMEI0133.
7. meso-2,6-Diaminoheptanedioate <=> L-Lysine. meso-2,6-Diaminoheptanedioate <=> L-Lysine + CO2 (R00451, EC 4.1.1.20). Catalysed by diaminopimelate decarboxylase: BMEI0084.

[Reaction sequence 12 (genes listed for only part of it)]
1. D-Glyceraldehyde 3-phosphate + Pyruvate <=> 1-Deoxy-D-xylulose 5-phosphate. Pyruvate + D-Glyceraldehyde 3-phosphate <=> 1-Deoxy-D-xylulose 5-phosphate + CO2 (R05636, EC 2.2.1.7). Catalysed by 1-deoxy-D-xylulose-5-phosphate synthase: BMEI1498.
2. 1-Deoxy-D-xylulose 5-phosphate <=> 2-C-Methyl-D-erythritol 4-phosphate. Reaction R05688. No gene is listed for this step.
3. 2-C-Methyl-D-erythritol 4-phosphate <=> 4-(Cytidine 5'-diphospho)-2-C-methyl-D-erythritol. 2-C-Methyl-D-erythritol 4-phosphate + CTP <=> 4-(Cytidine 5'-diphospho)-2-C-methyl-D-erythritol + Diphosphate (R05633, EC 2.7.7.60). Catalysed by 2-C-methyl-D-erythritol 4-phosphate cytidylyltransferase / 2-C-methyl-D-erythritol 2,4-cyclodiphosphate synthase: BMEI0863.
4. 4-(Cytidine 5'-diphospho)-2-C-methyl-D-erythritol <=> 2-Phospho-4-(cytidine 5'-diphospho)-2-C-methyl-D-erythritol. 4-(Cytidine 5'-diphospho)-2-C-methyl-D-erythritol + ATP <=> 2-Phospho-4-(cytidine 5'-diphospho)-2-C-methyl-D-erythritol + ADP (R05634, EC 2.7.1.148). Catalysed by 4-diphosphocytidyl-2-C-methyl-D-erythritol kinase: BMEI1537.
5. 2-Phospho-4-(cytidine 5'-diphospho)-2-C-methyl-D-erythritol <=> 2-C-Methyl-D-erythritol 2,4-cyclodiphosphate. 2-Phospho-4-(cytidine 5'-diphospho)-2-C-methyl-D-erythritol <=> 2-C-Methyl-D-erythritol 2,4-cyclodiphosphate + CMP (R05637, EC 4.6.1.12). Catalysed by 2-C-methyl-D-erythritol 4-phosphate cytidylyltransferase / 2-C-methyl-D-erythritol 2,4-cyclodiphosphate synthase: BMEI0863.
6. 2-C-Methyl-D-erythritol 2,4-cyclodiphosphate <=> 1-Hydroxy-2-methyl-2-butenyl 4-diphosphate. 2-C-Methyl-D-erythritol 2,4-cyclodiphosphate + 2 Reduced ferredoxin <=> 1-Hydroxy-2-methyl-2-butenyl 4-diphosphate + H2O + 2 Oxidized ferredoxin (R08689, EC 1.17.7.1). Catalysed by (E)-4-hydroxy-3-methylbut-2-enyl-diphosphate synthase: BMEI0269. Alternatively: 1-Hydroxy-2-methyl-2-butenyl 4-diphosphate + H2O + Oxidized flavodoxin <=> 2-C-Methyl-D-erythritol 2,4-cyclodiphosphate + Reduced flavodoxin (R10859, EC 1.17.7.3). Catalysed by (E)-4-hydroxy-3-methylbut-2-enyl-diphosphate synthase: BMEI0269.
7. 1-Hydroxy-2-methyl-2-butenyl 4-diphosphate <=> Isopentenyl diphosphate. 1-Hydroxy-2-methyl-2-butenyl 4-diphosphate + 2 Reduced ferredoxin + 2 H+ <=> Isopentenyl diphosphate + 2 Oxidized ferredoxin + H2O (R05884, EC 1.17.7.4). Catalysed by 4-hydroxy-3-methylbut-2-en-1-yl diphosphate reductase: BMEI1459.
8. Isopentenyl diphosphate <=> Dimethylallyl diphosphate. Reaction R01123. No gene is listed for this step.

[Reaction sequence 13 (genes listed for only part of it)]
1. L-Glutamyl-tRNA(Glu) <=> (S)-4-Amino-5-oxopentanoate. Reaction R04109. No gene is listed for this step.
2. (S)-4-Amino-5-oxopentanoate <=> 5-Aminolevulinate. Reaction R02272 (BMEII0192, BMEII0834), as in step 3 of reaction sequence 9.
3. 5-Aminolevulinate <=> Porphobilinogen. Reaction R00036 (BMEI1197), as in step 4 of reaction sequence 9.
4. Porphobilinogen <=> Hydroxymethylbilane. Reaction R00084 (BMEI0176), as in step 5 of reaction sequence 9.
5. Hydroxymethylbilane <=> Uroporphyrinogen III. Reaction R03165 (BMEI0177), as in step 6 of reaction sequence 9.
6. Uroporphyrinogen III <=> Precorrin 2. 2 S-Adenosyl-L-methionine + Uroporphyrinogen III <=> 2 S-Adenosyl-L-homocysteine + Precorrin 2 (R03194, EC 2.1.1.107). Catalysed by uroporphyrin-III C-methyltransferase / precorrin-2 dehydrogenase / sirohydrochlorin ferrochelatase: BMEI1768; uroporphyrin-III C-methyltransferase: BMEI0704.
7. Precorrin 2 <=> Sirohydrochlorin. Precorrin 2 + NAD+ <=> Sirohydrochlorin + NADH + H+ (R03947, EC 1.3.1.76). Catalysed by uroporphyrin-III C-methyltransferase / precorrin-2 dehydrogenase / sirohydrochlorin ferrochelatase: BMEI1768.
8. Sirohydrochlorin <=> Siroheme. Siroheme + 2 H+ <=> Fe2+ + Sirohydrochlorin (R02864, EC 4.99.1.4). Catalysed by uroporphyrin-III C-methyltransferase / precorrin-2 dehydrogenase / sirohydrochlorin ferrochelatase: BMEI1768.

[Reaction sequence 14 (genes listed for only part of it)]
1. Chorismate <=> 4-Hydroxybenzoate. Reaction R01302. No gene is listed for this step.
2. 4-Hydroxybenzoate + all-trans-Polyprenyl diphosphate <=> 4-Hydroxy-3-polyprenylbenzoate. all-trans-Polyprenyl diphosphate + 4-Hydroxybenzoate <=> 4-Hydroxy-3-polyprenylbenzoate + Diphosphate (R05000, EC 2.5.1.39). Catalysed by 4-hydroxybenzoate polyprenyltransferase: BMEI1518.
3. 4-Hydroxy-3-polyprenylbenzoate <=> 2-Polyprenylphenol. 2-Polyprenylphenol + CO2 <=> 4-Hydroxy-3-polyprenylbenzoate (R04985, EC 4.1.1.98). Catalysed by 4-hydroxy-3-polyprenylbenzoate decarboxylase: BMEII0957; flavin prenyltransferase: BMEII0956.
4. 2-Polyprenylphenol <=> 2-Polyprenyl-6-hydroxyphenol. 2-Polyprenylphenol + Prephenate + Acceptor <=> 2-Polyprenyl-6-hydroxyphenol + Phenylpyruvate + CO2 + Reduced acceptor (R13439, EC 1.97.1.15). Catalysed by 2-(all-trans-polyprenyl)phenol 6-hydroxylase (prephenate) UbiU: BMEII0959; 2-(all-trans-polyprenyl)phenol 6-hydroxylase (prephenate) UbiV: BMEII0960.
5. 2-Polyprenyl-6-hydroxyphenol <=> 2-Polyprenyl-6-methoxyphenol. 2-Polyprenyl-6-hydroxyphenol + S-Adenosyl-L-methionine <=> 2-Polyprenyl-6-methoxyphenol + S-Adenosyl-L-homocysteine (R08769, EC 2.1.1.222). Catalysed by 2-polyprenyl-6-hydroxyphenyl methylase / 3-demethylubiquinone-9 3-methyltransferase: BMEI0188.
6. 2-Polyprenyl-6-methoxyphenol <=> 2-Methoxy-6-all-trans-polyprenyl-1,4-benzoquinol. 2-Polyprenyl-6-methoxyphenol + Prephenate + Acceptor <=> 2-Methoxy-6-all-trans-polyprenyl-1,4-benzoquinol + Phenylpyruvate + CO2 + Reduced acceptor (R13440, EC 1.97.1.15). Catalysed by 2-(all-trans-polyprenyl)phenol 6-hydroxylase (prephenate) UbiU: BMEII0959; 2-(all-trans-polyprenyl)phenol 6-hydroxylase (prephenate) UbiV: BMEII0960.
7. 2-Methoxy-6-all-trans-polyprenyl-1,4-benzoquinol <=> 5-Methoxy-2-methyl-3-(all-trans-polyprenyl)benzene-1,4-diol. S-Adenosyl-L-methionine + 2-Methoxy-6-all-trans-polyprenyl-1,4-benzoquinol <=> S-Adenosyl-L-homocysteine + 5-Methoxy-2-methyl-3-(all-trans-polyprenyl)benzene-1,4-diol (R09737, EC 2.1.1.201). Catalysed by demethylmenaquinone methyltransferase / 2-methoxy-6-polyprenyl-1,4-benzoquinol methylase: BMEII0233.
8. 5-Methoxy-2-methyl-3-(all-trans-polyprenyl)benzene-1,4-diol <=> 3-Demethylubiquinol. 5-Methoxy-2-methyl-3-(all-trans-polyprenyl)benzene-1,4-diol + Prephenate + Acceptor <=> 3-Demethylubiquinol + Phenylpyruvate + CO2 + Reduced acceptor (R13441, EC 1.97.1.15). Catalysed by 2-(all-trans-polyprenyl)phenol 6-hydroxylase (prephenate) UbiU: BMEII0959; 2-(all-trans-polyprenyl)phenol 6-hydroxylase (prephenate) UbiV: BMEII0960.
9. 3-Demethylubiquinol <=> Ubiquinol. S-Adenosyl-L-methionine + 3-Demethylubiquinol <=> S-Adenosyl-L-homocysteine + Ubiquinol (R12657, EC 2.1.1.64). Catalysed by 2-polyprenyl-6-hydroxyphenyl methylase / 3-demethylubiquinone-9 3-methyltransferase: BMEI0188.

[Reaction sequence 15 (genes listed for only part of it)]
1. Ammonia <=> L-Glutamine. ATP + L-Glutamate + Ammonia <=> ADP + Orthophosphate + L-Glutamine (R00253, EC 6.3.1.2). Catalysed by glutamine synthetase: BMEI0979, BMEII0523, BMEII0554.
2. L-Glutamine <=> Carbamoyl phosphate. 2 ATP + L-Glutamine + HCO3- + H2O <=> 2 ADP + Orthophosphate + L-Glutamate + Carbamoyl phosphate (R00575, EC 6.3.5.5). Catalysed by carbamoyl-phosphate synthase large subunit: BMEI0522; carbamoyl-phosphate synthase small subunit: BMEI0526.
3. Carbamoyl phosphate <=> L-Citrulline. Carbamoyl phosphate + L-Ornithine <=> Orthophosphate + L-Citrulline (R01398, EC 2.1.3.3). Catalysed by ornithine carbamoyltransferase: BMEI1620.
4. L-Citrulline <=> N-(L-Arginino)succinate. ATP + L-Citrulline + L-Aspartate <=> AMP + Diphosphate + N-(L-Arginino)succinate (R01954, EC 6.3.4.5). Catalysed by argininosuccinate synthase: BMEI1870.
5. N-(L-Arginino)succinate <=> L-Arginine. N-(L-Arginino)succinate <=> Fumarate + L-Arginine (R01086, EC 4.3.2.1). Catalysed by argininosuccinate lyase: BMEI0086.
6. L-Arginine <=> CO2 + Ammonia. Reaction R13308. No gene is listed for this step.

[Reaction sequence 16 (genes listed for only part of it)]
1. L-Valine <=> 3-Methyl-2-oxobutanoic acid. Reaction R01214 (BMEII0612, BMEII0613), as in step 5 of reaction sequence 1.
2. 3-Methyl-2-oxobutanoic acid <=> 2-Dehydropantoate. 5,10-Methylenetetrahydrofolate + 3-Methyl-2-oxobutanoic acid + H2O <=> Tetrahydrofolate + 2-Dehydropantoate (R01226, EC 2.1.2.11). Catalysed by 3-methyl-2-oxobutanoate hydroxymethyltransferase: BMEI1592.
3. 2-Dehydropantoate <=> (R)-Pantoate. Reaction R02472. No gene is listed for this step.
4. New starting compound: L-Aspartate <=> beta-Alanine. L-Aspartate <=> beta-Alanine + CO2 (R00489, EC 4.1.1.15). Catalysed by glutamate decarboxylase: BMEII0910, BMEII0911.
5. (R)-Pantoate + beta-Alanine <=> Pantothenate. ATP + (R)-Pantoate + beta-Alanine <=> AMP + Diphosphate + Pantothenate (R02473, EC 6.3.2.1). Catalysed by pantoate--beta-alanine ligase: BMEI1593.

[Reaction sequence 17]
1. Chorismate <=> Prephenate (R01715, EC 5.4.99.5). Catalysed by chorismate mutase: BMEI0226.
2. Prephenate <=> Phenylpyruvate. Prephenate <=> Phenylpyruvate + H2O + CO2 (R01373, EC 4.2.1.51). Catalysed by prephenate dehydratase: BMEI1905.
3. Phenylpyruvate <=> L-Phenylalanine. L-Phenylalanine + 2-Oxoglutarate <=> Phenylpyruvate + L-Glutamate (R00694, EC 2.6.1.1, 2.6.1.9). Catalysed by aspartate aminotransferase: BMEI0516; histidinol-phosphate aminotransferase: BMEI0080, BMEI1308, BMEI1309.

[Reaction sequence 18 (genes listed for only part of it)]
1. Dimethylallyl diphosphate + Isopentenyl diphosphate <=> Geranyl diphosphate. Dimethylallyl diphosphate + Isopentenyl diphosphate <=> Diphosphate + Geranyl diphosphate (R01658, EC 2.5.1.1). Catalysed by farnesyl diphosphate synthase: BMEI0270.
2. Geranyl diphosphate + Isopentenyl diphosphate <=> trans,trans-Farnesyl diphosphate. Geranyl diphosphate + Isopentenyl diphosphate <=> Diphosphate + trans,trans-Farnesyl diphosphate (R02003, EC 2.5.1.10). Catalysed by farnesyl diphosphate synthase: BMEI0270.
3. trans,trans-Farnesyl diphosphate + Isopentenyl diphosphate <=> Geranylgeranyl diphosphate. Reaction R02061. No gene is listed for this step.

[Further reactions]
* Geranylgeranyl diphosphate <=> Prephytoene diphosphate. 2 Geranylgeranyl diphosphate <=> Diphosphate + Prephytoene diphosphate (R02065, EC 2.5.1.32). Catalysed by 15-cis-phytoene synthase: BMEI1074.
* Prephytoene diphosphate <=> 15-cis-Phytoene. Prephytoene diphosphate <=> Diphosphate + 15-cis-Phytoene (R04218, EC 2.5.1.32). Catalysed by 15-cis-phytoene synthase: BMEI1074.
* Acetyl-CoA <=> Acetoacetyl-CoA. 2 Acetyl-CoA <=> CoA + Acetoacetyl-CoA (R00238, EC 2.3.1.9). Catalysed by acetyl-CoA C-acetyltransferase: BMEI0274, BMEII0496, BMEII0817.
* trans-Anhydromevalonate 5-phosphate <=> Isopentenyl phosphate. trans-Anhydromevalonate 5-phosphate <=> Isopentenyl phosphate + CO2 (R12895, EC 4.1.1.126). Catalysed by flavin prenyltransferase: BMEII0956.
* (5S,6S)-6-Amino-5-hydroxycyclohexa-1,3-diene-1-carboxylate <=> (1R,6S)-6-Amino-5-oxocyclohex-2-ene-1-carboxylate (R09707, EC 5.3.3.17). Catalysed by trans-2,3-dihydro-3-hydroxyanthranilate isomerase: BMEI0630.
* Chorismate <=> Isochorismate (R01717, EC 5.4.4.2). Catalysed by isochorismate synthase: BMEII0077.
* 2-Phosphoglycolate <=> Glycolate. 2-Phosphoglycolate + H2O <=> Glycolate + Orthophosphate (R01334, EC 3.1.3.18). Catalysed by phosphoglycolate phosphatase: BMEI0975, BMEI0981, BMEI1446, BMEI1634, BMEII0327.
* Glycolate + Oxygen <=> Glyoxylate + Hydrogen peroxide (R00475, EC 1.1.3.15). Catalysed by glycolate dehydrogenase FAD-linked subunit: BMEII1064; glycolate dehydrogenase FAD-binding subunit: BMEII1062; glycolate dehydrogenase iron-sulfur subunit: BMEII1061.
* Hydrogen peroxide <=> Oxygen. 2 Hydrogen peroxide <=> Oxygen + 2 H2O (R00009, EC 1.11.1.6). Catalysed by catalase: BMEII0893.
* Glycine <=> L-Serine. 5,10-Methylenetetrahydrofolate + Glycine + H2O <=> Tetrahydrofolate + L-Serine (R00945, EC 2.1.2.1). Catalysed by glycine hydroxymethyltransferase: BMEI1191, BMEI1192.
* Hydroxypyruvate <=> D-Glycerate. D-Glycerate + NAD+ <=> Hydroxypyruvate + NADH + H+ (R01388, EC 1.1.1.26, 1.1.1.81). Catalysed by glyoxylate reductase: BMEI1952; glyoxylate/hydroxypyruvate reductase: BMEI1939.
* Hydroxypyruvate <=> D-Glycerate. D-Glycerate + NADP+ <=> Hydroxypyruvate + NADPH + H+ (R01392, EC 1.1.1.79, 1.1.1.81). Catalysed by glyoxylate/hydroxypyruvate reductase: BMEI1939.
* Glycine <=> Ammonia. Glycine + Tetrahydrofolate + NAD+ <=> 5,10-Methylenetetrahydrofolate + Ammonia + CO2 + NADH + H+ (R01221, EC 1.4.1.27). Catalysed by glycine cleavage system P protein (glycine dehydrogenase): BMEII0561; dihydrolipoyl dehydrogenase: BMEI0145, BMEI0857, BMEII0744, BMEII0745; glycine cleavage system T protein (aminomethyltransferase): BMEII0559; glycine cleavage system H protein: BMEII0560.
* Demethylmenaquinol <=> Menaquinol. Demethylmenaquinol + S-Adenosyl-L-methionine <=> Menaquinol + S-Adenosyl-L-homocysteine (R09736, EC 2.1.1.163). Catalysed by demethylmenaquinone methyltransferase / 2-methoxy-6-polyprenyl-1,4-benzoquinol methylase: BMEII0233.
* 2-Polyprenyl-6-methoxyphenol <=> 2-Methoxy-6-all-trans-polyprenyl-1,4-benzoquinol. 2-Polyprenyl-6-methoxyphenol + Oxygen <=> 2-Methoxy-6-all-trans-polyprenyl-1,4-benzoquinol + H2O (R12658, EC 1.14.13.-). Catalysed by 2-octaprenyl-6-methoxyphenol hydroxylase: BMEI0165, BMEII0694.
* D-Fructose 6-phosphate <=> D-Mannose 6-phosphate. D-Mannose 6-phosphate <=> D-Fructose 6-phosphate (R00772, EC 5.3.1.8). Catalysed by mannose-1-phosphate guanylyltransferase / mannose-6-phosphate isomerase: BMEII0900; mannose-6-phosphate isomerase: BMEI1394.
* D-Mannose 6-phosphate <=> D-Mannose 1-phosphate (R01818, EC 5.4.2.8). Catalysed by phosphomannomutase: BMEI1396, BMEII0899.
* D-Mannose 1-phosphate <=> GDP-mannose. GTP + D-Mannose 1-phosphate <=> Diphosphate + GDP-mannose (R00885, EC 2.7.7.13). Catalysed by mannose-1-phosphate guanylyltransferase: BMEI1395; mannose-1-phosphate guanylyltransferase / mannose-6-phosphate isomerase: BMEII0900.
* Glycine <=> 5-Aminolevulinate. Succinyl-CoA + Glycine <=> 5-Aminolevulinate + CoA + CO2 (R00830, EC 2.3.1.37). Catalysed by 5-aminolevulinate synthase: BMEI1604.
* Anthraniloyl-CoA <=> 2-Methylquinolin-4-ol. Anthraniloyl-CoA + 2 Malonyl-CoA <=> 2-Methylquinolin-4-ol + 3 CO2 + 3 CoA (R12049, EC 2.3.1.-). Catalysed by acyl carrier protein: BMEI1475.
* Indoleglycerol phosphate <=> Indole. Indoleglycerol phosphate <=> Indole + D-Glyceraldehyde 3-phosphate (R02340, EC 4.2.1.20). Catalysed by tryptophan synthase alpha chain: BMEI2019; tryptophan synthase beta chain: BMEI2018.
* L-Methionine <=> S-Adenosyl-L-methionine. Orthophosphate + Diphosphate + S-Adenosyl-L-methionine <=> ATP + L-Methionine + H2O (R00177, EC 2.5.1.6). Catalysed by S-adenosylmethionine synthetase: BMEI1970.
* dTDP-glucose <=> dTDP-4-oxo-6-deoxy-D-glucose. dTDP-glucose <=> dTDP-4-oxo-6-deoxy-D-glucose + H2O (R06513, EC 4.2.1.46). Catalysed by dTDP-glucose 4,6-dehydratase: BMEII0440.
* dTDP-4-oxo-6-deoxy-D-glucose <=> dTDP-4-dehydro-beta-L-rhamnose (R06514, EC 5.1.3.13). Catalysed by dTDP-4-dehydrorhamnose 3,5-epimerase: BMEII0830.
* L-Arogenate <=> L-Tyrosine. L-Arogenate + NAD+ <=> L-Tyrosine + CO2 + NADH + H+ (R00732, EC 1.3.1.43). Catalysed by cyclohexadieny/prephenate dehydrogenase: BMEI0079.
* L-Arogenate <=> L-Phenylalanine. L-Arogenate <=> L-Phenylalanine + H2O + CO2 (R00691, EC 4.2.1.51). Catalysed by prephenate dehydratase: BMEI1905.
* L-Glutamate + L-Cysteine => gamma-L-Glutamyl-L-cysteine. ATP + L-Glutamate + L-Cysteine <=> ADP + Orthophosphate + gamma-L-Glutamyl-L-cysteine (R00894, EC 6.3.2.2). Catalysed by glutamate---cysteine ligase: BMEII0528.
* trans,trans-Farnesyl diphosphate <=> di-trans,poly-cis-Undecaprenyl diphosphate. trans,trans-Farnesyl diphosphate + 8 Isopentenyl diphosphate <=> di-trans,poly-cis-Undecaprenyl diphosphate + 8 Diphosphate (R06447, EC 2.5.1.31). Catalysed by undecaprenyl diphosphate synthase: BMEI0827.
* trans,trans-Farnesyl diphosphate <=> all-trans-Octaprenyl diphosphate. trans,trans-Farnesyl diphosphate + 5 Isopentenyl diphosphate <=> all-trans-Octaprenyl diphosphate + 5 Diphosphate (R09248, EC 2.5.1.90). Catalysed by octaprenyl-diphosphate synthase: BMEI1532.
* Acyl-carrier protein + Malonyl-CoA <=> Malonyl-[acyl-carrier protein]. Malonyl-CoA + Acyl-carrier protein <=> CoA + Malonyl-[acyl-carrier protein] (R01626, EC 2.3.1.39). Catalysed by [acyl-carrier-protein] S-malonyltransferase: BMEI1478.
* Acetyl-CoA <=> Malonyl-CoA. ATP + Acetyl-CoA + HCO3- <=> ADP + Orthophosphate + Malonyl-CoA (R00742, EC 6.4.1.2). Catalysed by acetyl-CoA carboxylase, biotin carboxylase subunit: BMEI1063; acetyl-CoA carboxylase carboxyl transferase subunit alpha: BMEI0039; acetyl-CoA carboxylase carboxyl transferase subunit beta: BMEI2020; acetyl-CoA carboxylase biotin carboxyl carrier protein: BMEI1062.

This pathway is Biosynthesis of secondary metabolites - Brucella melitensis bv. 1 16M.
KEGG pathway bme01110
Class: Pathway map
